SRR9274583.asm1 (Gibbons-Lab/2021_microbiome_course_data): Transport, Inner Membrane
Organism: an organism or community that the file does not name
172 reactions and 65 genes.
The model file names no subsystems; reactions are grouped by the subsystem or pathway that their identifiers have in BiGG, VMH, KEGG or MetaCyc, so a group may be only a fragment of its pathway.

1. 1,2 diacylglycerol transport via flipping (periplasm to cytoplasm, n-C14:0)
   1,2-Diacyl-sn-glycerol (ditetradecanoyl, n-C14:0) [periplasm] → 1,2-Diacyl-sn-glycerol (ditetradecanoyl, n-C14:0) [cytosol]

2. 1,2 diacylglycerol transport via flipping (periplasm to cytoplasm, n-C14:1)
   1,2-Diacyl-sn-glycerol (ditetradec-7-enoyl, n-C14:1) [periplasm] → 1,2-Diacyl-sn-glycerol (ditetradec-7-enoyl, n-C14:1) [cytosol]

3. 1,2 diacylglycerol transport via flipping (periplasm to cytoplasm, n-C16:0)
   1,2-Diacyl-sn-glycerol (dihexadecanoyl, n-C16:0) [periplasm] → 1,2-Diacyl-sn-glycerol (dihexadecanoyl, n-C16:0) [cytosol]

4. 1,2 diacylglycerol transport via flipping (periplasm to cytoplasm, n-C16:1)
   1,2-Diacyl-sn-glycerol (dihexadec-9-enoyl, n-C16:1) [periplasm] → 1,2-Diacyl-sn-glycerol (dihexadec-9-enoyl, n-C16:1) [cytosol]

5. 1,2 diacylglycerol transport via flipping (periplasm to cytoplasm, n-C18:0)
   1,2-Diacyl-sn-glycerol (dioctadecanoyl, n-C18:0) [periplasm] → 1,2-Diacyl-sn-glycerol (dioctadecanoyl, n-C18:0) [cytosol]

6. 1,2 diacylglycerol transport via flipping (periplasm to cytoplasm, n-C18:1)
   1,2-Diacyl-sn-glycerol (dioctadec-11-enoyl, n-C18:1) [periplasm] → 1,2-Diacyl-sn-glycerol (dioctadec-11-enoyl, n-C18:1) [cytosol]

7. (R)-Propane-1,2-diol facilitated transport (periplasm)
   (R)-Propane-1,2-diol [periplasm] ⇌ (R)-Propane-1,2-diol [cytosol]
   Genes: k141_48_87

8. (S)-Propane-1,2-diol facilitated transport (periplasm)
   (S)-Propane-1,2-diol [periplasm] ⇌ (S)-Propane-1,2-diol [cytosol]
   Genes: k141_48_87

9. 2 5 diketo D gluconate transport via proton symport  reversible  periplasm
   2,5-diketo-D-gluconate [periplasm] + H+ [periplasm] → 2,5-diketo-D-gluconate [cytosol] + H+ [cytosol]

10. 2-Acyl-sn-glycero-3-phosphoethanolamine (n-C12:0) transporter via facilitated diffusion (periplasm)
   2-Acyl-sn-glycero-3-phosphoethanolamine (n-C12:0) [periplasm] → 2-Acyl-sn-glycero-3-phosphoethanolamine (n-C12:0) [cytosol]

11. 2-Acyl-sn-glycero-3-phosphoethanolamine (n-C14:0) transporter via facilitated diffusion (periplasm)
   2-Acyl-sn-glycero-3-phosphoethanolamine (n-C14:0) [periplasm] → 2-Acyl-sn-glycero-3-phosphoethanolamine (n-C14:0) [cytosol]

12. 2-Acyl-sn-glycero-3-phosphoethanolamine (n-C14:1) transporter via facilitated diffusion (periplasm)
   2-Acyl-sn-glycero-3-phosphoethanolamine (n-C14:1) [periplasm] → 2-Acyl-sn-glycero-3-phosphoethanolamine (n-C14:1) [cytosol]

13. 2-Acyl-sn-glycero-3-phosphoethanolamine (n-C16:0) transporter via facilitated diffusion (periplasm)
   2-Acyl-sn-glycero-3-phosphoethanolamine (n-C16:0) [periplasm] → 2-Acyl-sn-glycero-3-phosphoethanolamine (n-C16:0) [cytosol]

14. 2-Acyl-sn-glycero-3-phosphoethanolamine (n-C16:1) transporter via facilitated diffusion (periplasm)
   2-Acyl-sn-glycero-3-phosphoethanolamine (n-C16:1) [periplasm] → 2-Acyl-sn-glycero-3-phosphoethanolamine (n-C16:1) [cytosol]

15. 2-Acyl-sn-glycero-3-phosphoethanolamine (n-C18:0) transporter via facilitated diffusion (periplasm)
   2-Acyl-sn-glycero-3-phosphoethanolamine (n-C18:0) [periplasm] → 2-Acyl-sn-glycero-3-phosphoethanolamine (n-C18:0) [cytosol]

16. 2-Acyl-sn-glycero-3-phosphoethanolamine (n-C18:1) transporter via facilitated diffusion (periplasm)
   2-Acyl-sn-glycero-3-phosphoethanolamine (n-C18:1) [periplasm] → 2-Acyl-sn-glycero-3-phosphoethanolamine (n-C18:1) [cytosol]

17. 2-Acyl-sn-glycero-3-phosphoglycerol (n-C12:0) transporter via facilitated diffusion (periplasm)
   2-Acyl-sn-glycero-3-phosphoglycerol (n-C12:0) [periplasm] → 2-Acyl-sn-glycero-3-phosphoglycerol (n-C12:0) [cytosol]

18. 2-Acyl-sn-glycero-3-phosphoglycerol (n-C14:0) transporter via facilitated diffusion (periplasm)
   2-Acyl-sn-glycero-3-phosphoglycerol (n-C14:0) [periplasm] → 2-Acyl-sn-glycero-3-phosphoglycerol (n-C14:0) [cytosol]

19. 2-Acyl-sn-glycero-3-phosphoglycerol (n-C14:1) transporter via facilitated diffusion (periplasm)
   2-Acyl-sn-glycero-3-phosphoglycerol (n-C14:1) [periplasm] → 2-Acyl-sn-glycero-3-phosphoglycerol (n-C14:1) [cytosol]

20. 2-Acyl-sn-glycero-3-phosphoglycerol (n-C16:0) transporter via facilitated diffusion (periplasm)
   2-Acyl-sn-glycero-3-phosphoglycerol (n-C16:0) [periplasm] → 2-Acyl-sn-glycero-3-phosphoglycerol (n-C16:0) [cytosol]

21. 2-Acyl-sn-glycero-3-phosphoglycerol (n-C16:1) transporter via facilitated diffusion (periplasm)
   2-Acyl-sn-glycero-3-phosphoglycerol (n-C16:1) [periplasm] → 2-Acyl-sn-glycero-3-phosphoglycerol (n-C16:1) [cytosol]

22. 2-Acyl-sn-glycero-3-phosphoglycerol (n-C18:0) transporter via facilitated diffusion (periplasm)
   2-Acyl-sn-glycero-3-phosphoglycerol (n-C18:0) [periplasm] → 2-Acyl-sn-glycero-3-phosphoglycerol (n-C18:0) [cytosol]

23. 2-Acyl-sn-glycero-3-phosphoglycerol (n-C18:1) transporter via facilitated diffusion (periplasm)
   2-Acyl-sn-glycero-3-phosphoglycerol (n-C18:1) [periplasm] → 2-Acyl-sn-glycero-3-phosphoglycerol (n-C18:1) [cytosol]

24. N-Acetyl-D-glucosamine transport via PEP:Pyr PTS  (periplasm)
   N-Acetyl-D-glucosamine [periplasm] + Phosphoenolpyruvate [cytosol] → N-Acetyl-D-glucosamine 6-phosphate [cytosol] + Pyruvate [cytosol]
   Genes: k141_48_53 or (k141_36_70 and k141_48_53)

25. Adenine transport via proton symport (reversible) (periplasm)
   Adenine [periplasm] + H+ [periplasm] → Adenine [cytosol] + H+ [cytosol]
   Genes: k141_10_76 or k141_36_198

26. AEP transport via ABC system periplasm
   2-Aminoethylphosphonate [periplasm] + ATP [cytosol] + H2O [cytosol] → 2-Aminoethylphosphonate [cytosol] + ADP [cytosol] + H+ [cytosol] + Phosphate [cytosol]
   Genes: k141_25_14

27. D-alanyl-D-alanine (DalaDala) transport via ABC system (periplasm)
   D-Alanyl-D-alanine [periplasm] + ATP [cytosol] + H2O [cytosol] → ADP [cytosol] + D-Alanyl-D-alanine [cytosol] + H+ [cytosol] + Phosphate [cytosol]
   Genes: (k141_39_2 and k141_39_3) or (k141_39_3 and k141_39_72) or (k141_39_2 and k141_39_4 and k141_74_183 and k141_74_185) or (k141_39_2 and k141_74_183 and k141_74_185 and k141_74_223)

28. L-alanine transport via ABC system (periplasm)
   L-Alanine [periplasm] + ATP [cytosol] + H2O [cytosol] → ADP [cytosol] + L-Alanine [cytosol] + H+ [cytosol] + Phosphate [cytosol]
   Genes: k141_39_93 or k141_73_26

29. L-alanine transport in via proton symport (periplasm)
   L-Alanine [periplasm] + H+ [periplasm] → L-Alanine [cytosol] + H+ [cytosol]
   Genes: k141_19_94

30. Arbutin transport via PEP:Pyr PTS (periplasm)
   Arbutin [periplasm] + Phosphoenolpyruvate [cytosol] → Arbutin 6-phosphate [cytosol] + Pyruvate [cytosol]
   Genes: k141_36_70 or (k141_36_284 and k141_36_70) or (k141_36_70 and k141_36_86)

31. L-arginine transport via ABC system (periplasm), EC 3.6.3.21
   L-Arginine [periplasm] + ATP [cytosol] + H2O [cytosol] → ADP [cytosol] + L-Arginine [cytosol] + H+ [cytosol] + Phosphate [cytosol]
   Genes: k141_25_14 or k141_74_282 or (k141_36_28 and k141_74_281) or (k141_36_28 and k141_74_282) or (k141_48_59 and k141_74_282) or (k141_74_279 and k141_74_281) or (k141_74_282 and k141_74_293)

32. L-aspartate transport via ABC system (periplasm), EC 3.6.3.21
   L-Aspartate [periplasm] + ATP [cytosol] + H2O [cytosol] → ADP [cytosol] + L-Aspartate [cytosol] + H+ [cytosol] + Phosphate [cytosol]
   Genes: k141_74_279 and k141_74_281

33. L-aspartate uptake via facillitated diffusion
   L-Aspartate [periplasm] ⇌ L-Aspartate [cytosol]

34. Bicarbonate transport via ABC system (periplasm)
   ATP [cytosol] + H2O [cytosol] + Bicarbonate [periplasm] → ADP [cytosol] + H+ [cytosol] + Bicarbonate [cytosol] + Phosphate [cytosol]
   Genes: k141_48_169

35. Calcium transport via ABC system (periplasm), EC 3.6.3.8
   ATP [cytosol] + Calcium [periplasm] + H2O [cytosol] → ADP [cytosol] + Calcium [cytosol] + H+ [cytosol] + Phosphate [cytosol]
   Genes: k141_14_85 or k141_48_167

36. Lysine/Cadaverine antiporter (periplasm)
   1,5-Diaminopentane [cytosol] + H+ [periplasm] + L-Lysine [periplasm] → 1,5-Diaminopentane [periplasm] + H+ [cytosol] + L-Lysine [cytosol]

37. Cellobiose transport via PEPPyr PTS
   Cellobiose [extracellular space] + Phosphoenolpyruvate [cytosol] → 6-Phospho-beta-D-glucosyl-(1,4)-D-glucose [cytosol] + Pyruvate [cytosol]
   Genes: k141_36_70 or (k141_36_70 and k141_36_83) or (k141_36_70 and k141_36_83 and k141_36_84)

38. L-Cysteinylglycine (Cys-Gly) transport via ABC system (periplasm)
   ATP [cytosol] + Cys Gly [periplasm] + H2O [cytosol] → ADP [cytosol] + Cys Gly [cytosol] + H+ [cytosol] + Phosphate [cytosol]
   Genes: (k141_39_2 and k141_39_4 and k141_74_183 and k141_74_185) or (k141_39_2 and k141_74_183 and k141_74_185 and k141_74_223)

39. Chitobiose transport via PEP:Pyr PTS (periplasm)
   N,N'-diacetylchitobiose [periplasm] + Phosphoenolpyruvate [cytosol] → Diacetylchitobiose-6-phosphate [cytosol] + Pyruvate [cytosol]
   Genes: k141_36_70 or (k141_36_70 and k141_36_83 and k141_36_84)

40. Citrate proton symport periplasm
   Citrate [periplasm] + H+ [periplasm] → Citrate [cytosol] + H+ [cytosol]
   Genes: k141_63_62

41. Chloramphenicol transport via diffusion  periplasm to cytosol
   Chloramphenicol [periplasm] → Chloramphenicol [cytosol]

42. CO2 transporter via diffusion (periplasm)
   CO2 [periplasm] ⇌ CO2 [cytosol]
   Genes: none (spontaneous)

43. Creatine transport via proton symport  reversible  periplasm
   Creatine cytosol [periplasm] + H+ [periplasm] → Creatine cytosol [cytosol] + H+ [cytosol]
   Genes: k141_74_24

44. L-carnitine transport via ABC system (periplasm)
   ATP [cytosol] + L-Carnitine [periplasm] + H2O [cytosol] → ADP [cytosol] + L-Carnitine [cytosol] + H+ [cytosol] + Phosphate [cytosol]
   Genes: k141_48_169

45. Copper transport via ABC system (periplasm), EC 3.6.3.4
   ATP [cytosol] + Copper [periplasm] + H2O [cytosol] → ADP [cytosol] + Copper [cytosol] + H+ [cytosol] + Phosphate [cytosol]
   Genes: k141_36_114 or k141_74_358

46. Co transport via diffusion (periplasm to cytosol)
   Carbon monoxide [periplasm] ⇌ Carbon monoxide [cytosol]
   Genes: none (spontaneous)

47. D-alanine transport in via proton symport (periplasm)
   D-Alanine [periplasm] + H+ [periplasm] → D-Alanine [cytosol] + H+ [cytosol]
   Genes: k141_19_94

48. 1-deoxy-d-xyluose transport
   1-deoxy-D-xylulose [periplasm] + H+ [periplasm] → 1-deoxy-D-xylulose [cytosol] + H+ [cytosol]

49. Ethanolamine transport in via proton symport
   Ethanolamine [periplasm] + H+ [periplasm] → Ethanolamine [cytosol] + H+ [cytosol]
   Genes: k141_19_94

50. Enterochelin transport2 via ABC system periplasm
   ATP [cytosol] + Enterochelin [cytosol] + H2O [cytosol] → ADP [cytosol] + Enterochelin [periplasm] + H+ [cytosol] + Phosphate [cytosol]
   Genes: k141_36_94

51. Fructose transport via PEP:Pyr PTS (f6p generating) (periplasm)
   D-Fructose [periplasm] + Phosphoenolpyruvate [cytosol] → D-Fructose 6-phosphate [cytosol] + Pyruvate [cytosol]
   Genes: k141_36_70

52. D-fructose transport via PEP:Pyr PTS (periplasm)
   D-Fructose [periplasm] + Phosphoenolpyruvate [cytosol] → D-Fructose 1-phosphate [cytosol] + Pyruvate [cytosol]
   Genes: k141_36_70

53. Sn-glycerol-3-phosphocholine transport via ABC system (periplasm)
   ATP [cytosol] + Sn-Glycero-3-phosphocholine [periplasm] + H2O [cytosol] → ADP [cytosol] + Sn-Glycero-3-phosphocholine [cytosol] + H+ [cytosol] + Phosphate [cytosol]
   Genes: k141_14_76 and k141_73_33

54. Sn-glycerol-3-phosphoethanolamine transport via ABC system (periplasm)
   ATP [cytosol] + Sn-Glycero-3-phosphoethanolamine [periplasm] + H2O [cytosol] → ADP [cytosol] + Sn-Glycero-3-phosphoethanolamine [cytosol] + H+ [cytosol] + Phosphate [cytosol]
   Genes: k141_14_76 and k141_73_33

55. Sn-glycerol-3-phosphoglycerol transport via ABC system (periplasm)
   ATP [cytosol] + Glycerophosphoglycerol [periplasm] + H2O [cytosol] → ADP [cytosol] + Glycerophosphoglycerol [cytosol] + H+ [cytosol] + Phosphate [cytosol]
   Genes: k141_14_76 and k141_73_33

56. Sn-glycerol-3-phosphoethanolamine transport via ABC system (periplasm)
   ATP [cytosol] + Sn-Glycero-3-phospho-1-inositol [periplasm] + H2O [cytosol] → ADP [cytosol] + Sn-Glycero-3-phospho-1-inositol [cytosol] + H+ [cytosol] + Phosphate [cytosol]
   Genes: k141_14_76 and k141_73_33

57. D-galactose transport via ABC system (periplasm), EC 3.6.3.17
   ATP [cytosol] + D-Galactose [periplasm] + H2O [cytosol] → ADP [cytosol] + D-Galactose [cytosol] + H+ [cytosol] + Phosphate [cytosol]
   Genes: k141_74_293

58. D-glucose transport via ABC system (periplasm), EC 3.6.3.17
   ATP [cytosol] + D-Glucose [periplasm] + H2O [cytosol] → ADP [cytosol] + D-Glucose [cytosol] + H+ [cytosol] + Phosphate [cytosol]
   Genes: k141_14_76

59. D-glucose transport via PEP:Pyr PTS (periplasm)
   D-Glucose [periplasm] + Phosphoenolpyruvate [cytosol] → D-Glucose 6-phosphate [cytosol] + Pyruvate [cytosol]
   Genes: k141_36_70 or k141_48_53 or (k141_36_70 and k141_48_53)

60. L-glutamine transport via ABC system (periplasm), EC 3.6.3.21
   ATP [cytosol] + L-Glutamine [periplasm] + H2O [cytosol] → ADP [cytosol] + L-Glutamine [cytosol] + H+ [cytosol] + Phosphate [cytosol]
   Genes: k141_74_279

61. Glutarate reversible transport via symport  periplasm
   Glutarate [periplasm] + H+ [periplasm] → Glutarate [cytosol] + H+ [cytosol]
   Genes: k141_74_24

62. L-glutamate transport via ABC system (periplasm), EC 3.6.3.21
   ATP [cytosol] + L-Glutamate [periplasm] + H2O [cytosol] → ADP [cytosol] + L-Glutamate [cytosol] + H+ [cytosol] + Phosphate [cytosol]
   Genes: k141_74_279 and k141_74_281

63. Glyceraldehyde facilitated diffusion (periplasm)
   D-Glyceraldehyde [periplasm] ⇌ D-Glyceraldehyde [cytosol]
   Genes: k141_48_87

64. Sn-Glycerol 3-phosphate transport via ABC system (periplasm), EC 3.6.3.20
   ATP [cytosol] + Glycerol 3-phosphate [periplasm] + H2O [cytosol] → ADP [cytosol] + Glycerol 3-phosphate [cytosol] + H+ [cytosol] + Phosphate [cytosol]
   Genes: k141_14_76 and k141_73_33

65. Glycerol transport via channel (periplasm)
   Glycerol [cytosol] ⇌ Glycerol [periplasm]
   Genes: k141_48_87 (can also be spontaneous)

66. Guanine transport in via proton symport (periplasm)
   Guanine [periplasm] + H+ [periplasm] → Guanine [cytosol] + H+ [cytosol]
   Genes: k141_10_76 or k141_36_198

67. Guanine transport via diffusion (periplasm)
   Guanine [periplasm] ⇌ Guanine [cytosol]
   Genes: k141_36_198

68. H2O transport via diffusion (periplasm)
   H2O [periplasm] ⇌ H2O [cytosol]
   Genes: k141_56_16 (can also be spontaneous)

69. Hydrogen transport diffusion (periplasm)
   Hydrogen [periplasm] ⇌ Hydrogen [cytosol]
   Genes: none (spontaneous)

70. Mercury  Hg2  transport via diffusion  periplasm to cytoplasm
   Mercury charged 2 [periplasm] → Mercury charged 2 [cytosol]

71. L-histidine transport via ABC system (periplasm), EC 3.6.3.21
   ATP [cytosol] + H2O [cytosol] + L-Histidine [periplasm] → ADP [cytosol] + H+ [cytosol] + L-Histidine [cytosol] + Phosphate [cytosol]
   Genes: k141_25_14 or k141_73_26 or k141_74_282 or (k141_74_279 and k141_74_281) or (k141_74_280 and k141_74_282)

72. L-histidine reversible transport via proton symport (periplasm)
   H+ [periplasm] + L-Histidine [periplasm] → H+ [cytosol] + L-Histidine [cytosol]
   Genes: k141_28_14

73. Hypoxanthine transport in via proton symport (periplasm)
   H+ [periplasm] + Hypoxanthine [periplasm] → H+ [cytosol] + Hypoxanthine [cytosol]
   Genes: k141_36_198

74. Hypoxanthine transport (periplasm)
   Hypoxanthine [periplasm] ⇌ Hypoxanthine [cytosol]
   Genes: k141_36_198

75. Isocitrate transport in via proton symport
   H+ [periplasm] + Isocitrate [periplasm] → H+ [cytosol] + Isocitrate [cytosol]
   Genes: k141_63_62

76. L-isoleucine transport via ABC system (periplasm)
   ATP [cytosol] + H2O [cytosol] + L-Isoleucine [periplasm] → ADP [cytosol] + H+ [cytosol] + L-Isoleucine [cytosol] + Phosphate [cytosol]
   Genes: k141_10_70 or k141_39_93 or (k141_74_279 and k141_74_281)

77. L-isoleucine reversible transport via proton symport (periplasm)
   H+ [periplasm] + L-Isoleucine [periplasm] → H+ [cytosol] + L-Isoleucine [cytosol]
   Genes: k141_73_9

78. L-leucine transport via ABC system (periplasm)
   ATP [cytosol] + H2O [cytosol] + L-Leucine [periplasm] → ADP [cytosol] + H+ [cytosol] + L-Leucine [cytosol] + Phosphate [cytosol]
   Genes: k141_10_70 or k141_39_93 or k141_73_26 or (k141_74_279 and k141_74_281)

79. L-leucine reversible transport via proton symport (periplasm)
   H+ [periplasm] + L-Leucine [periplasm] → H+ [cytosol] + L-Leucine [cytosol]
   Genes: k141_73_9

80. L-lysine transport via ABC system (periplasm), EC 3.6.3.21
   ATP [cytosol] + H2O [cytosol] + L-Lysine [periplasm] → ADP [cytosol] + H+ [cytosol] + L-Lysine [cytosol] + Phosphate [cytosol]
   Genes: k141_25_14 or k141_74_279 or k141_74_282 or (k141_36_28 and k141_74_281) or (k141_36_79 and k141_74_282)

81. Maltohexaose transport via ABC system (periplasm)
   ATP [cytosol] + H2O [cytosol] + Maltohexaose [periplasm] → ADP [cytosol] + H+ [cytosol] + Maltohexaose [cytosol] + Phosphate [cytosol]
   Genes: k141_14_76

82. Maltose transport via ABC system (periplasm), EC 3.6.3.19
   ATP [cytosol] + H2O [cytosol] + Maltose [periplasm] → ADP [cytosol] + H+ [cytosol] + Maltose [cytosol] + Phosphate [cytosol]
   Genes: k141_14_76

83. Maltose transport via PEP:Pyr PTS (periplasm)
   Maltose [periplasm] + Phosphoenolpyruvate [cytosol] → Maltose 6'-phosphate [cytosol] + Pyruvate [cytosol]
   Genes: k141_36_70

84. D-mannose transport via PEP:Pyr PTS (periplasm)
   D-Mannose [periplasm] + Phosphoenolpyruvate [cytosol] → D-Mannose 6-phosphate [cytosol] + Pyruvate [cytosol]
   Genes: k141_36_70

85. Methanol reversible transport via diffusion (periplasm)
   Methanol [periplasm] ⇌ Methanol [cytosol]
   Genes: none (spontaneous)

86. D-methionine transport via ABC system (periplasm)
   ATP [cytosol] + H2O [cytosol] + D-Methionine [periplasm] → ADP [cytosol] + H+ [cytosol] + D-Methionine [cytosol] + Phosphate [cytosol]
   Genes: (k141_61_14 and k141_61_15) or (k141_61_14 and k141_61_15 and k141_61_18)

87. L-methionine transport via ABC system (periplasm)
   ATP [cytosol] + H2O [cytosol] + L-Methionine [periplasm] → ADP [cytosol] + H+ [cytosol] + L-Methionine [cytosol] + Phosphate [cytosol]
   Genes: (k141_61_14 and k141_61_15) or (k141_74_279 and k141_74_281) or (k141_61_14 and k141_61_15 and k141_61_18)

88. Manganese (Mn+2) transport in via proton symport (periplasm)
   H+ [periplasm] + Manganese [periplasm] → H+ [cytosol] + Manganese [cytosol]
   Genes: k141_48_191 or k141_73_107

89. Nitrate transport via ABC system (periplasm), EC 3.6.3.26
   ATP [cytosol] + H2O [cytosol] + Nitrate [periplasm] → ADP [cytosol] + H+ [cytosol] + Nitrate [cytosol] + Phosphate [cytosol]
   Genes: k141_48_169

90. Ornithine transport via ABC system (periplasm), EC 3.6.3.21
   ATP [cytosol] + H2O [cytosol] + Ornithine [periplasm] → ADP [cytosol] + H+ [cytosol] + Ornithine [cytosol] + Phosphate [cytosol]
   Genes: k141_25_14 or k141_74_282 or (k141_36_28 and k141_74_281) or (k141_36_79 and k141_74_282)

91. Phosphatidate transport via ABC system (n-C12:0, periplasm)
   ATP [cytosol] + H2O [cytosol] + 1,2-didodecanoyl-sn-glycerol 3-phosphate [cytosol] → ADP [cytosol] + H+ [cytosol] + 1,2-didodecanoyl-sn-glycerol 3-phosphate [periplasm] + Phosphate [cytosol]
   Genes: k141_36_94 or k141_48_6

92. Phosphatidate transport via ABC system (n-C14:0, periplasm)
   ATP [cytosol] + H2O [cytosol] + 1,2-ditetradecanoyl-sn-glycerol 3-phosphate [cytosol] → ADP [cytosol] + H+ [cytosol] + 1,2-ditetradecanoyl-sn-glycerol 3-phosphate [periplasm] + Phosphate [cytosol]
   Genes: k141_36_94 or k141_48_6

93. Phosphatidate transport via ABC system (n-C14:1, periplasm)
   ATP [cytosol] + H2O [cytosol] + 1,2-ditetradec-7-enoyl-sn-glycerol 3-phosphate [cytosol] → ADP [cytosol] + H+ [cytosol] + 1,2-ditetradec-7-enoyl-sn-glycerol 3-phosphate [periplasm] + Phosphate [cytosol]
   Genes: k141_36_94 or k141_48_6

94. Phosphatidate transport via ABC system (n-C16:0, periplasm)
   ATP [cytosol] + H2O [cytosol] + 1,2-dihexadecanoyl-sn-glycerol 3-phosphate [cytosol] → ADP [cytosol] + H+ [cytosol] + 1,2-dihexadecanoyl-sn-glycerol 3-phosphate [periplasm] + Phosphate [cytosol]
   Genes: k141_36_94 or k141_48_6

95. Phosphatidate transport via ABC system (n-C16:1, periplasm)
   ATP [cytosol] + H2O [cytosol] + 1,2-dihexadec-9-enoyl-sn-glycerol 3-phosphate [cytosol] → ADP [cytosol] + H+ [cytosol] + 1,2-dihexadec-9-enoyl-sn-glycerol 3-phosphate [periplasm] + Phosphate [cytosol]
   Genes: k141_36_94 or k141_48_6

96. Phosphatidate transport via ABC system (n-C18:0, periplasm)
   ATP [cytosol] + H2O [cytosol] + 1,2-dioctadecanoyl-sn-glycerol 3-phosphate [cytosol] → ADP [cytosol] + H+ [cytosol] + 1,2-dioctadecanoyl-sn-glycerol 3-phosphate [periplasm] + Phosphate [cytosol]
   Genes: k141_36_94 or k141_48_6

97. Phosphatidate transport via ABC system (n-C18:1, periplasm)
   ATP [cytosol] + H2O [cytosol] + 1,2-dioctadec-11-enoyl-sn-glycerol 3-phosphate [cytosol] → ADP [cytosol] + H+ [cytosol] + 1,2-dioctadec-11-enoyl-sn-glycerol 3-phosphate [periplasm] + Phosphate [cytosol]
   Genes: k141_36_94 or k141_48_6

98. Phosphatidylethanolamine transport via ABC system (n-C12:0, periplasm)
   ATP [cytosol] + H2O [cytosol] + Phosphatidylethanolamine (didodecanoyl, n-C12:0) [cytosol] → ADP [cytosol] + H+ [cytosol] + Phosphatidylethanolamine (didodecanoyl, n-C12:0) [periplasm] + Phosphate [cytosol]
   Genes: k141_36_94 or k141_48_6

99. Phosphatidylethanolamine transport via ABC system (n-C14:0, periplasm)
   ATP [cytosol] + H2O [cytosol] + Phosphatidylethanolamine (ditetradecanoyl, n-C14:0) [cytosol] → ADP [cytosol] + H+ [cytosol] + Phosphatidylethanolamine (ditetradecanoyl, n-C14:0) [periplasm] + Phosphate [cytosol]
   Genes: k141_36_94 or k141_48_6

100. Phosphatidylethanolamine transport via ABC system (n-C14:1, periplasm)
   ATP [cytosol] + H2O [cytosol] + Phosphatidylethanolamine (ditetradec-7-enoyl, n-C14:1) [cytosol] → ADP [cytosol] + H+ [cytosol] + Phosphatidylethanolamine (ditetradec-7-enoyl, n-C14:1) [periplasm] + Phosphate [cytosol]
   Genes: k141_36_94 or k141_48_6

101. Phosphatidylethanolamine transport via ABC system (n-C16:0, periplasm)
   ATP [cytosol] + H2O [cytosol] + Phosphatidylethanolamine (dihexadecanoyl, n-C16:0) [cytosol] → ADP [cytosol] + H+ [cytosol] + Phosphatidylethanolamine (dihexadecanoyl, n-C16:0) [periplasm] + Phosphate [cytosol]
   Genes: k141_36_94 or k141_48_6

102. Phosphatidylethanolamine transport via ABC system (n-C16:1, periplasm)
   ATP [cytosol] + H2O [cytosol] + Phosphatidylethanolamine (dihexadec-9enoyl, n-C16:1) [cytosol] → ADP [cytosol] + H+ [cytosol] + Phosphatidylethanolamine (dihexadec-9enoyl, n-C16:1) [periplasm] + Phosphate [cytosol]
   Genes: k141_36_94 or k141_48_6

103. Phosphatidylethanolamine transport via ABC system (n-C18:0, periplasm)
   ATP [cytosol] + H2O [cytosol] + Phosphatidylethanolamine (dioctadecanoyl, n-C18:0) [cytosol] → ADP [cytosol] + H+ [cytosol] + Phosphatidylethanolamine (dioctadecanoyl, n-C18:0) [periplasm] + Phosphate [cytosol]
   Genes: k141_36_94 or k141_48_6

104. Phosphatidylethanolamine transport via ABC system (n-C18:1, periplasm)
   ATP [cytosol] + H2O [cytosol] + Phosphatidylethanolamine (dioctadec-11-enoyl, n-C18:1) [cytosol] → ADP [cytosol] + H+ [cytosol] + Phosphatidylethanolamine (dioctadec-11-enoyl, n-C18:1) [periplasm] + Phosphate [cytosol]
   Genes: k141_36_94 or k141_48_6

105. Phosphatidylglycerol transport via ABC system (n-C12:0, periplasm)
   ATP [cytosol] + H2O [cytosol] + Phosphatidylglycerol (didodecanoyl, n-C12:0) [cytosol] → ADP [cytosol] + H+ [cytosol] + Phosphatidylglycerol (didodecanoyl, n-C12:0) [periplasm] + Phosphate [cytosol]
   Genes: k141_36_94 or k141_48_6

106. Phosphatidylglycerol transport via ABC system (n-C14:0, periplasm)
   ATP [cytosol] + H2O [cytosol] + Phosphatidylglycerol (ditetradecanoyl, n-C14:0) [cytosol] → ADP [cytosol] + H+ [cytosol] + Phosphatidylglycerol (ditetradecanoyl, n-C14:0) [periplasm] + Phosphate [cytosol]
   Genes: k141_36_94 or k141_48_6

107. Phosphatidylglycerol transport via ABC system (n-C14:1, periplasm)
   ATP [cytosol] + H2O [cytosol] + Phosphatidylglycerol (ditetradec-7-enoyl, n-C14:1) [cytosol] → ADP [cytosol] + H+ [cytosol] + Phosphatidylglycerol (ditetradec-7-enoyl, n-C14:1) [periplasm] + Phosphate [cytosol]
   Genes: k141_36_94 or k141_48_6

108. Phosphatidylglycerol transport via ABC system (n-C16:0, periplasm)
   ATP [cytosol] + H2O [cytosol] + Phosphatidylglycerol (dihexadecanoyl, n-C16:0) [cytosol] → ADP [cytosol] + H+ [cytosol] + Phosphatidylglycerol (dihexadecanoyl, n-C16:0) [periplasm] + Phosphate [cytosol]
   Genes: k141_36_94 or k141_48_6

109. Phosphatidylglycerol transport via ABC system (n-C16:1, periplasm)
   ATP [cytosol] + H2O [cytosol] + Phosphatidylglycerol (dihexadec-9-enoyl, n-C16:1) [cytosol] → ADP [cytosol] + H+ [cytosol] + Phosphatidylglycerol (dihexadec-9-enoyl, n-C16:1) [periplasm] + Phosphate [cytosol]
   Genes: k141_36_94 or k141_48_6

110. Phosphatidylglycerol transport via ABC system (n-C18:0, periplasm)
   ATP [cytosol] + H2O [cytosol] + Phosphatidylglycerol (dioctadecanoyl, n-C18:0) [cytosol] → ADP [cytosol] + H+ [cytosol] + Phosphatidylglycerol (dioctadecanoyl, n-C18:0) [periplasm] + Phosphate [cytosol]
   Genes: k141_36_94 or k141_48_6

111. Phosphatidylglycerol transport via ABC system (n-C18:1, periplasm)
   ATP [cytosol] + H2O [cytosol] + Phosphatidylglycerol (dioctadec-11-enoyl, n-C18:1) [cytosol] → ADP [cytosol] + H+ [cytosol] + Phosphatidylglycerol (dioctadec-11-enoyl, n-C18:1) [periplasm] + Phosphate [cytosol]
   Genes: k141_36_94 or k141_48_6

112. Phosphatidylglycerophosphate transport via ABC system (n-C12:0, periplasm)
   ATP [cytosol] + H2O [cytosol] + Phosphatidylglycerophosphate (didodecanoyl, n-C12:0) [cytosol] → ADP [cytosol] + H+ [cytosol] + Phosphatidylglycerophosphate (didodecanoyl, n-C12:0) [periplasm] + Phosphate [cytosol]
   Genes: k141_36_94 or k141_48_6

113. Phosphatidylglycerophosphate transport via ABC system (n-C14:0, periplasm)
   ATP [cytosol] + H2O [cytosol] + Phosphatidylglycerophosphate (ditetradecanoyl, n-C14:0) [cytosol] → ADP [cytosol] + H+ [cytosol] + Phosphatidylglycerophosphate (ditetradecanoyl, n-C14:0) [periplasm] + Phosphate [cytosol]
   Genes: k141_36_94 or k141_48_6

114. Phosphatidylglycerophosphate transport via ABC system (n-C14:1, periplasm)
   ATP [cytosol] + H2O [cytosol] + Phosphatidylglycerophosphate (ditetradec-7-enoyl, n-C14:1) [cytosol] → ADP [cytosol] + H+ [cytosol] + Phosphatidylglycerophosphate (ditetradec-7-enoyl, n-C14:1) [periplasm] + Phosphate [cytosol]
   Genes: k141_36_94 or k141_48_6

115. Phosphatidylglycerophosphate transport via ABC system (n-C16:0, periplasm)
   ATP [cytosol] + H2O [cytosol] + Phosphatidylglycerophosphate (dihexadecanoyl, n-C16:0) [cytosol] → ADP [cytosol] + H+ [cytosol] + Phosphatidylglycerophosphate (dihexadecanoyl, n-C16:0) [periplasm] + Phosphate [cytosol]
   Genes: k141_36_94 or k141_48_6

116. Phosphatidylglycerophosphate transport via ABC system (n-C16:1, periplasm)
   ATP [cytosol] + H2O [cytosol] + Phosphatidylglycerophosphate (dihexadec-9-enoyl, n-C16:1) [cytosol] → ADP [cytosol] + H+ [cytosol] + Phosphatidylglycerophosphate (dihexadec-9-enoyl, n-C16:1) [periplasm] + Phosphate [cytosol]
   Genes: k141_36_94 or k141_48_6

117. Phosphatidylglycerophosphate transport via ABC system (n-C18:0, periplasm)
   ATP [cytosol] + H2O [cytosol] + Phosphatidylglycerophosphate (dioctadecanoyl, n-C18:0) [cytosol] → ADP [cytosol] + H+ [cytosol] + Phosphatidylglycerophosphate (dioctadecanoyl, n-C18:0) [periplasm] + Phosphate [cytosol]
   Genes: k141_36_94 or k141_48_6

118. Phosphatidylglycerophosphate transport via ABC system (n-C18:1, periplasm)
   ATP [cytosol] + H2O [cytosol] + Phosphatidylglycerophosphate (dioctadec-11-enoyl, n-C18:1) [cytosol] → ADP [cytosol] + H+ [cytosol] + Phosphatidylglycerophosphate (dioctadec-11-enoyl, n-C18:1) [periplasm] + Phosphate [cytosol]
   Genes: k141_36_94 or k141_48_6

119. Phosphate transport in via three Na+ symporter (periplasm)
   3 Sodium [periplasm] + Phosphate [periplasm] → 3 Sodium [cytosol] + Phosphate [cytosol]

120. L-proline transport via ABC system (periplasm)
   ATP [cytosol] + H2O [cytosol] + L-Proline [periplasm] → ADP [cytosol] + H+ [cytosol] + Phosphate [cytosol] + L-Proline [cytosol]
   Genes: k141_25_14 or k141_48_169 or k141_73_26 or (k141_74_279 and k141_74_281)

121. L-proline reversible transport via proton symport (periplasm)
   H+ [periplasm] + L-Proline [periplasm] → H+ [cytosol] + L-Proline [cytosol]
   Genes: k141_28_14

122. Putrescine transport via ABC system (periplasm), EC 3.6.3.31
   ATP [cytosol] + H2O [cytosol] + Putrescine [periplasm] → ADP [cytosol] + H+ [cytosol] + Phosphate [cytosol] + Putrescine [cytosol]
   Genes: k141_10_12 or k141_14_76 or k141_39_24 or k141_73_26 or k141_74_112 or k141_74_312 or k141_74_358

123. Putrescine transport in via proton symport
   H+ [periplasm] + Putrescine [periplasm] → H+ [cytosol] + Putrescine [cytosol]
   Genes: k141_19_94

124. Quinate transport (periplasm)
   Quinate [periplasm] ⇌ Quinate [cytosol]

125. Quinateproton symport transport
   H+ [periplasm] + Quinate [periplasm] → H+ [cytosol] + Quinate [cytosol]
   Genes: k141_63_62

126. R 3 Hydroxy acid transport diffusion C140   periplasm
   3 Hydroxytetradecanoic acid [periplasm] ⇌ 3 Hydroxytetradecanoic acid [cytosol]

127. R 3 Hydroxy acid transport diffusion C60   periplasm
   3 hydroxyhexanoic acid [periplasm] ⇌ 3 hydroxyhexanoic acid [cytosol]

128. R 3 Hydroxy acid transport diffusion C80   periplasm
   3 hydroxyoctanoic acid [periplasm] ⇌ 3 hydroxyoctanoic acid [cytosol]

129. D-ribose transport via ABC system (periplasm), EC 3.6.3.17
   ATP [cytosol] + H2O [cytosol] + D-Ribose [periplasm] → ADP [cytosol] + H+ [cytosol] + Phosphate [cytosol] + D-Ribose [cytosol]
   Genes: k141_10_51 or k141_74_293 or k141_74_323

130. Salmochelin S4 transport via ABC system periplasm
   ATP [cytosol] + H2O [cytosol] + Salmochelin-S4 [cytosol] → ADP [cytosol] + H+ [cytosol] + Phosphate [cytosol] + Salmochelin-S4 [periplasm]
   Genes: k141_36_94

131. Shikimate transport in via proton symport (periplasm)
   H+ [periplasm] + Shikimate [periplasm] → H+ [cytosol] + Shikimate [cytosol]
   Genes: k141_63_62

132. Sulfite transport via ABC system (periplasm)
   ATP [cytosol] + H2O [cytosol] + Sulfite [periplasm] → ADP [cytosol] + H+ [cytosol] + Phosphate [cytosol] + Sulfite [cytosol]
   Genes: k141_10_70 or (k141_10_70 and k141_73_34)

133. Sucrose transport via PEP:Pyr  (periplasm)
   Phosphoenolpyruvate [cytosol] + Sucrose [periplasm] → Pyruvate [cytosol] + Sucrose 6-phosphate [cytosol]
   Genes: k141_36_70

134. L-threonine transport via ABC system (periplasm)
   ATP [cytosol] + H2O [cytosol] + L-Threonine [periplasm] → ADP [cytosol] + H+ [cytosol] + Phosphate [cytosol] + L-Threonine [cytosol]
   Genes: k141_10_70 or k141_39_93

135. Trinitrotoluene transport via diffusion  periplasm to cytosol  irreversible
   2 4 6 Trinitrotoluene [periplasm] → 2 4 6 Trinitrotoluene [cytosol]

136. Trehalose transport via PEP:Pyr PTS (periplasm), EC 2.7.1.69
   Phosphoenolpyruvate [cytosol] + Trehalose [periplasm] → Pyruvate [cytosol] + Alpha,alpha'-Trehalose 6-phosphate [cytosol]
   Genes: k141_36_70 or (k141_36_284 and k141_36_70)

137. Uracil transport in via proton symport (periplasm)
   H+ [periplasm] + Uracil [periplasm] → H+ [cytosol] + Uracil [cytosol]
   Genes: k141_10_76 or k141_25_19

138. Urea transport via facilitate diffusion (periplasm)
   Urea [periplasm] ⇌ Urea [cytosol]
   Genes: k141_48_87

139. L-valine transport via ABC system (periplasm)
   ATP [cytosol] + H2O [cytosol] + L-Valine [periplasm] → ADP [cytosol] + H+ [cytosol] + Phosphate [cytosol] + L-Valine [cytosol]
   Genes: k141_10_70 or k141_39_93 or (k141_74_279 and k141_74_281)

140. L-valine reversible transport via proton symport (periplasm)
   H+ [periplasm] + L-Valine [periplasm] → H+ [cytosol] + L-Valine [cytosol]
   Genes: k141_73_9

141. Xanthine transport in via proton symport (periplasm)
   H+ [periplasm] + Xanthine [periplasm] → H+ [cytosol] + Xanthine [cytosol]
   Genes: k141_10_76 or k141_25_19

142. Xanthine reversible transport (periplasm)
   Xanthine [periplasm] ⇌ Xanthine [cytosol]

143. D-xylose transport via ABC system (periplasm)
   ATP [cytosol] + H2O [cytosol] + D-Xylose [periplasm] → ADP [cytosol] + H+ [cytosol] + Phosphate [cytosol] + D-Xylose [cytosol]
   Genes: k141_36_28

144. Arsenate reversible transport via symport (periplasm)
   Arsenate [periplasm] + H+ [periplasm] → Arsenate [cytosol] + H+ [cytosol]
   Genes: k141_74_387

145. Arsenate transporter via sodium antiport (periplasm)
   Arsenate [cytosol] + Sodium [periplasm] → Arsenate [periplasm] + Sodium [cytosol]

146. Cadmium (Cd+2) transport out via proton antiport (periplasm)
   Cadmium [cytosol] + H+ [periplasm] + Potassium [periplasm] → Cadmium [periplasm] + H+ [cytosol] + Potassium [cytosol]
   Genes: k141_74_155

147. Ammonium transport out via K+ antiport (periplasm)
   Potassium [cytosol] + Ammonium [periplasm] → Potassium [periplasm] + Ammonium [cytosol]
   Genes: k141_36_104

148. Cobalt transport out via proton antiporter (periplasm)
   Co2+ [cytosol] + H+ [periplasm] + Potassium [periplasm] → Co2+ [periplasm] + H+ [cytosol] + Potassium [cytosol]
   Genes: k141_74_155

149. Nickel transport out via antiport (periplasm)
   H+ [periplasm] + Potassium [periplasm] + Nickel [cytosol] → H+ [cytosol] + Potassium [cytosol] + Nickel [periplasm]
   Genes: k141_74_155

150. Zinc transport out via antiport (periplasm)
   H+ [periplasm] + Potassium [periplasm] + Zinc [cytosol] → H+ [cytosol] + Potassium [cytosol] + Zinc [periplasm]
   Genes: k141_74_155

151. Choline transport via ABC system (periplasm)
   ATP [cytosol] + Choline [periplasm] + H2O [cytosol] → ADP [cytosol] + Choline [cytosol] + H+ [cytosol] + Phosphate [cytosol]
   Genes: k141_42_5 or k141_74_112

152. Choline transport via proton antiport (periplasm)
   Choline [cytosol] + H+ [periplasm] → Choline [periplasm] + H+ [cytosol]

153. D-carnitine transport via ABC system (periplasm)
   ATP [cytosol] + D-Carnitine [periplasm] + H2O [cytosol] → ADP [cytosol] + D-Carnitine [cytosol] + H+ [cytosol] + Phosphate [cytosol]
   Genes: k141_48_169

154. L-carnitine/D-carnitine antiporter (periplasm)
   D-Carnitine [cytosol] + L-Carnitine [periplasm] → D-Carnitine [periplasm] + L-Carnitine [cytosol]

155. Chromate transport via ABC system (periplasm)
   ATP [cytosol] + Chromate [periplasm] + H2O [cytosol] → ADP [cytosol] + Chromate [cytosol] + H+ [cytosol] + Phosphate [cytosol]
   Genes: k141_10_70 or (k141_10_70 and k141_73_34)

156. Chromate transport out via proton antiport (cytoplasm to periplasm)
   Chromate [cytosol] + H+ [periplasm] → Chromate [periplasm] + H+ [cytosol]

157. L-cysteine export via ABC system (cytoplasm to periplasm), EC 3.6.3.21
   ATP [cytosol] + L-Cysteine [cytosol] + H2O [cytosol] → ADP [cytosol] + L-Cysteine [periplasm] + H+ [cytosol] + Phosphate [cytosol]
   Genes: k141_48_5 or k141_74_80 or (k141_48_6 and k141_74_80)

158. L-cysteine uptake via ABC system (periplasm), EC 3.6.3.21
   ATP [cytosol] + L-Cysteine [periplasm] + H2O [cytosol] → ADP [cytosol] + L-Cysteine [cytosol] + H+ [cytosol] + Phosphate [cytosol]
   Genes: k141_61_15 or k141_74_392

159. Glycine betaine transport via ABC system (periplasm)
   ATP [cytosol] + Glycine betaine [periplasm] + H2O [cytosol] → ADP [cytosol] + Glycine betaine [cytosol] + H+ [cytosol] + Phosphate [cytosol]
   Genes: k141_42_5 or k141_48_169 or k141_74_112

160. Glycine betaine transport via proton antiport (periplasm)
   Glycine betaine [cytosol] + H+ [periplasm] → Glycine betaine [periplasm] + H+ [cytosol]

161. Glycine transport in via proton symport (periplasm)
   Glycine [periplasm] + H+ [periplasm] → Glycine [cytosol] + H+ [cytosol]
   Genes: k141_19_94

162. Glycine transport via facillitated diffusion
   Glycine [cytosol] ⇌ Glycine [periplasm]
   Genes: k141_48_87

163. Glutathione export via ABC system (cytoplasm to periplasm)
   ATP [cytosol] + Reduced glutathione [cytosol] + H2O [cytosol] → ADP [cytosol] + Reduced glutathione [periplasm] + H+ [cytosol] + Phosphate [cytosol]
   Genes: k141_48_5 or k141_48_6 or k141_74_80 or (k141_48_6 and k141_74_80)

164. Reduced glutathione via ABC system (periplasm)
   ATP [cytosol] + Reduced glutathione [periplasm] + H2O [cytosol] → ADP [cytosol] + Reduced glutathione [cytosol] + H+ [cytosol] + Phosphate [cytosol]
   Genes: k141_74_183 and k141_74_223 and k141_74_224

165. L-phenylalanine reversible transport via proton symport (periplasm)
   H+ [periplasm] + L-Phenylalanine [periplasm] → H+ [cytosol] + L-Phenylalanine [cytosol]
   Genes: k141_14_28 or k141_28_14

166. L-phenylalanine transport out (periplasm)
   L-Phenylalanine [cytosol] → L-Phenylalanine [periplasm]
   Genes: k141_14_28

167. Spermidine transport via ABC system (periplasm), EC 3.6.3.31
   ATP [cytosol] + H2O [cytosol] + Spermidine [periplasm] → ADP [cytosol] + H+ [cytosol] + Phosphate [cytosol] + Spermidine [cytosol]
   Genes: k141_10_12 or k141_14_76 or k141_39_24 or k141_73_26 or k141_74_112 or k141_74_358

168. Spermidine transport out via proton antiport (periplasm)
   H+ [periplasm] + Spermidine [cytosol] → H+ [cytosol] + Spermidine [periplasm]

169. L-tryptophan reversible transport via proton symport (periplasm)
   H+ [periplasm] + L-Tryptophan [periplasm] → H+ [cytosol] + L-Tryptophan [cytosol]
   Genes: k141_14_28 or k141_28_14

170. L-tryptophan transport out (periplasm)
   L-Tryptophan [cytosol] → L-Tryptophan [periplasm]
   Genes: k141_14_28

171. L-tyrosine reversible transport via proton symport (periplasm)
   H+ [periplasm] + L-Tyrosine [periplasm] → H+ [cytosol] + L-Tyrosine [cytosol]
   Genes: k141_14_28 or k141_28_14

172. L-tyrosine transport out (periplasm)
   L-Tyrosine [cytosol] → L-Tyrosine [periplasm]
   Genes: k141_14_28

Genes: k141_48_87, k141_48_53, k141_36_70, k141_10_76, k141_36_198, k141_25_14, k141_39_2, k141_39_3, k141_39_72, k141_39_4, k141_74_183, k141_74_185, k141_74_223, k141_39_93, k141_73_26, k141_19_94, k141_36_284, k141_36_86, k141_74_282, k141_36_28, k141_74_281, k141_48_59, k141_74_279, k141_74_293, k141_74_387, k141_48_169, k141_14_85, k141_48_167, k141_74_155, k141_36_83, k141_36_84, k141_42_5, k141_74_112, k141_63_62, k141_74_24, k141_10_70, k141_73_34, k141_36_114, k141_74_358, k141_48_5, k141_74_80, k141_48_6, k141_61_15, k141_74_392, k141_36_94, k141_14_76, k141_73_33, k141_74_224, k141_56_16, k141_74_280, k141_28_14, k141_73_9, k141_36_79, k141_61_14, k141_61_18, k141_48_191, k141_73_107, k141_36_104, k141_14_28, k141_10_12, k141_39_24, k141_74_312, k141_10_51, k141_74_323, k141_25_19